Generated by homology with MetaCyc database (JunGeng/Microbiota-D3): UDP-N-acetyl-D-glucosamine biosynthesis I
Organism: Haemophilus haemolyticus
5 reactions and 4 genes.

1. phosphohexose isomerase;phosphoglucose isomerase;glucose-6-phosphate isomerase;Glucose-6-phosphate isomerase;glucose 6-phosphate isomerase, EC 5.3.1.9
   D-glucose-6-phosphate ⇌ beta-D-fructofuranose 6-phosphate  (system)
   Genes: WP_005644758.1

2. glutamine:fructose-6-phosphate amidotransferase;D-glucosamine-6-phosphate synthase;glutaminemdashfructose-6-phosphate transaminase;glucosamine:fructose-6-phosphate aminotransferase;L-glutaminemdashD-fructose-6-phosphate aminotransferase;glucosamine-fructose-6-phosphate aminotransferase, EC 2.6.1.16
   beta-D-fructofuranose 6-phosphate + L-glutamine ⇌ D-Glucosamine phosphate + L-glutamate  (system)
   Genes: WP_005646821.1

3. phosphoglucosamine mutase, EC 5.4.2.10
   D-Glucosamine phosphate ⇌ alpha-D-glucosamine 1-phosphate  (system)
   Genes: WP_005644688.1

4. glucosamine-1-phosphate N-acetyltransferase;glucosamine-1-phosphate acetyltransferase, EC 2.3.1.157
   acetyl-CoA + alpha-D-glucosamine 1-phosphate → coenzyme A + N-acetyl-alpha-D-glucosamine 1-phosphate + H+  (system)
   Genes: WP_005644122.1

5. UDP-N-acetylglucosamine pyrophosphorylase;N-acetylglucosamine-1-phosphate uridylyltransferase;N-acetylglucosamine-1-phosphate uridyltransferase;UDP-N-acetylglucosamine diphosphorylase, EC 2.7.7.23
   N-acetyl-alpha-D-glucosamine 1-phosphate + H+ + UTP → diphosphate + UDP-N-acetyl-alpha-D-glucosamine  (system)
   Genes: WP_005644122.1